. (ModelSEED/MicrobiomeNotebooks): Pantothenate and CoA biosynthesis
Organism: Eshraghiella crossota DSM 2876
13 reactions and 10 genes.
The model file names no subsystems; reactions are grouped by the subsystem or pathway that their identifiers have in BiGG, VMH, KEGG or MetaCyc, so a group may be only a fragment of its pathway.

- CoA + apo-ACP <=> Adenosine 3-5-bisphosphate + ACP in the cytosol. CoA:apo-[acyl-carrier-protein] pantetheinephosphotransferase (EC 2.7.8.-, 2.7.8.7), encoded by HIHCLH_09250.
- ATP + PAN => ADP + H+ + 4-phosphopantothenate in the cytosol. ATP:pantothenate 4'-phosphotransferase (EC 2.7.1.33), encoded by HIHCLH_00960.
- CTP + L-Cysteine + 4-phosphopantothenate => PPi + CMP + 2 H+ + (R)-4'-Phosphopantothenoyl-L-cysteine in the cytosol. (R)-4'-Phosphopantothenate:L-cysteine ligase (EC 6.3.2.5), encoded by HIHCLH_00525.
- H+ + (R)-4'-Phosphopantothenoyl-L-cysteine => CO2 + Phosphopantetheine in the cytosol. N-[(R)-4'-Phosphopantothenoyl]-L-cysteine carboxy-lyase (EC 4.1.1.36), encoded by HIHCLH_00525.
- ATP + Phosphopantetheine => PPi + Dephospho-CoA in the cytosol. ATP:pantetheine-4'-phosphate adenylyltransferase (EC 2.7.7.3), encoded by HIHCLH_07735.
- ATP + Dephospho-CoA => ADP + CoA + H+ in the cytosol. ATP:dephospho-CoA 3'-phosphotransferase (EC 2.7.1.24), encoded by HIHCLH_06995.
- ATP + L-Cysteine + 4-phosphopantothenate => PPi + AMP + 2 H+ + (R)-4'-Phosphopantothenoyl-L-cysteine in the cytosol. (R)-4'-Phosphopantothenate:L-cysteine ligase (EC 6.3.2.5, 6.3.2.51), encoded by HIHCLH_00525.
- ATP + N-Pantothenoylcysteine => ADP + H+ + (R)-4'-Phosphopantothenoyl-L-cysteine in the cytosol. ATP:pantothenate 4'-phosphotransferase (EC 2.7.1.33), encoded by HIHCLH_00960.
- NADP + Pantoate <=> NADPH + H+ + 2-Dehydropantoate in the cytosol. (R)-Pantoate:NADP+ 2-oxidoreductase (EC 1.1.1.169), encoded by HIHCLH_08605 or HIHCLH_04295 or HIHCLH_07585.
- H2O + 3-Methyl-2-oxobutanoate + 5-10-Methylenetetrahydrofolate <=> Tetrahydrofolate + 2-Dehydropantoate in the cytosol. 5,10-Methylenetetrahydrofolate:3-methyl-2-oxobutanoate hydroxymethyltransferase (EC 2.1.2.11), encoded by HIHCLH_01375.
- ATP + Pantetheine => ADP + H+ + Phosphopantetheine in the cytosol. ATP:pantothenate 4'-phosphotransferase (EC 2.7.1.33, 2.7.1.34), encoded by HIHCLH_00960.
- NADPH + H+ + ALCTT <=> NADP + 2,3-Dihydroxy-isovalerate in the cytosol. 2,3-Dihydroxy-3-methylbutanoate:NADP+ oxidoreductase (isomerizing) (EC 1.1.1.86), encoded by HIHCLH_08605 or HIHCLH_08605.
- 2,3-Dihydroxy-isovalerate => H2O + 3-Methyl-2-oxobutanoate in the cytosol. 2,3-Dihydroxy-3-methylbutanoate hydro-lyase (EC 4.2.1.9), encoded by HIHCLH_05530.

Genes: HIHCLH_00525, HIHCLH_05530, HIHCLH_06995, HIHCLH_07735, HIHCLH_09250, HIHCLH_00960, HIHCLH_08605, HIHCLH_04295, HIHCLH_07585, HIHCLH_01375